871324.0 (lanl/friendlyNets): Folate biosynthesis
Organism: Bacteroides stercorirosoris
12 reactions and 12 genes.
The model file names no subsystems; reactions are grouped by the subsystem or pathway that their identifiers have in BiGG, VMH, KEGG or MetaCyc, so a group may be only a fragment of its pathway.

1. chorismate:L-glutamine aminotransferase (rxn01257_c0), EC 2.6.1.85
   L-Glutamine + Chorismate ⇌ L-Glutamate + ADC  (cytosol)
   Genes: WP_117988249.1 or WP_259322003.1

2. 7,8-dihydropteroate:L-glutamate ligase (ADP-forming) (rxn01603_c0), EC 6.3.2.12, 6.3.2.17
   ATP + L-Glutamate + Dihydropteroate → ADP + Phosphate + H+ + Dihydrofolate  (cytosol)

3. 4-amino-4-deoxychorismate pyruvate-lyase (rxn03841_c0), EC 4.1.3.38
   ADC → Pyruvate + H+ + ABEE  (cytosol)
   Genes: WP_117988250.1

4. 2-amino-4-hydroxy-6-hydroxymethyl-7,8-dihydropteridine-diphosphate:4-aminobenzoate 2-amino-4-hydroxydihydropteridine-6-methenyltransferase (rxn02201_c0), EC 2.5.1.15
   ABEE + 2-Amino-4-hydroxy-6-hydroxymethyl-7-8-dihydropteridinediphosphate → PPi + H+ + Dihydropteroate  (cytosol)
   Genes: WP_117986513.1 or WP_073313710.1 or WP_117988123.1

5. 2-amino-4-hydroxy-6-hydroxymethyl-7,8-dihydropteridine:4-aminobenzoate 2-amino-4-hydroxydihydropteridine-6-methenyltransferase (rxn02200_c0), EC 2.5.1.15
   ABEE + 6-hydroxymethyl dihydropterin ⇌ H2O + Dihydropteroate  (cytosol)
   Genes: WP_117986513.1 or WP_073313710.1 or WP_117988123.1

6. GTP 8,9-hydrolase (rxn00302_c0), EC 3.5.4.16
   H2O + GTP → Formamidopyrimidine nucleoside triphosphate  (cytosol)
   Genes: WP_025833727.1

7. formamidopyrimidine nucleoside triphosphate amidohydrolase (rxn03419_c0), EC 3.5.4.16
   Formamidopyrimidine nucleoside triphosphate + H2O ⇌ 2,5-Diaminopyrimidine nucleoside triphosphate + Formate + H+  (cytosol)
   Genes: WP_025833727.1

8. 2,5-Diaminopyrimidine nucleoside triphosphate mutase (rxn03421_c0), EC 3.5.4.16
   2,5-Diaminopyrimidine nucleoside triphosphate ⇌ 2,5-Diamino-6-(5'-triphosphoryl-3',4'-trihydroxy-2'-oxopentyl)- amino-4-oxopyrimidine  (cytosol)
   Genes: WP_025833727.1

9. 2-Amino-4-hydroxy-6-(erythro-1,2,3-trihydroxypropyl) dihydropteridine triphosphate hydrolase (rxn03174_c0), EC 3.5.4.16
   2,5-Diamino-6-(5'-triphosphoryl-3',4'-trihydroxy-2'-oxopentyl)- amino-4-oxopyrimidine → 7,8-Dihydroneopterin 3'-triphosphate + H2O  (cytosol)
   Genes: WP_025833727.1 or WP_117988258.1

10. 2-Amino-4-hydroxy-6-(erythro-1,2,3-trihydroxypropyl) dihydropteridine triphosphate phosphohydrolase (alkaline optimum) (rxn03167_c0), EC 3.1.3.1
   3 H2O + 7,8-Dihydroneopterin 3'-triphosphate → 3 Phosphate + 3 H+ + Dihydroneopterin  (cytosol)
   Genes: WP_073312363.1 or WP_117986929.1 or WP_117988331.1

11. 2-amino-4-hydroxy-6-(D-erythro-1,2,3-trihydroxypropyl)-7,8-dihydropteridine glycolaldehyde-lyase (rxn02504_c0), EC 4.1.2.25
   Dihydroneopterin ⇌ Glycolaldehyde + 6-hydroxymethyl dihydropterin  (cytosol)
   Genes: WP_117987474.1

12. ATP:2-amino-4-hydroxy-6-hydroxymethyl-7,8-dihydropteridine 6'-pyrophosphotransferase (rxn02503_c0), EC 2.7.6.3
   ATP + 6-hydroxymethyl dihydropterin → AMP + H+ + 2-Amino-4-hydroxy-6-hydroxymethyl-7-8-dihydropteridinediphosphate  (cytosol)
   Genes: WP_073313710.1 or WP_117988123.1